Streptomycin biosynthesis - Corynebacterium diphtheriae NCTC11397
KEGG pathway cdip00521
Organism: Corynebacterium diphtheriae NCTC11397 (Prokaryotes > Bacteria > Actinomycetota > Corynebacterium)
Derived from the reference map by orthology, which does not show that the pathway is active here.
Class: Metabolism > Biosynthesis of other secondary metabolites

Streptomycin is an aminocyclitol-aminoglycoside antibiotic produced by Streptomyces griseus. Streptomycin consists of aminocyclitol (streptidine), 6-deoxyhexose (streptose), and N-methyl-L-glucosamine moieties, which are formed by independent biosynthetic pathways. All of the moieties are derived from D-glucose. The streptidine moiety is synthesized via myo-inositol, which is then oxidized at C-1 and transaminated to give scyllo-inosamine. After phosphorylation, the compound is transamidinated by arginine. The same procedure is repeated at the C-3 position. The streptose moiety is made from D-glucose via a dTDP-glucose pathway. The exact biosynthetic route for the N-methyl-L-glucosamine moiety is unknown, though the biosynthetic gene cluster have been proposed.

dTDP-L-Rha biosynthesis, Glc-1P => dTDP-L-Rha (module M00793, complete in this genome)
(1) D-Glucose 1-phosphate => dTDP-glucose. dTTP + D-Glucose 1-phosphate <=> Diphosphate + dTDP-glucose (R02328, EC 2.7.7.24). Catalysed by glucose-1-phosphate thymidylyltransferase: rmlA (ERS451417_00284).
(2) dTDP-glucose => dTDP-4-oxo-6-deoxy-D-glucose. dTDP-glucose <=> dTDP-4-oxo-6-deoxy-D-glucose + H2O (R06513, EC 4.2.1.46). Catalysed by dTDP-glucose 4,6-dehydratase: rmlB (ERS451417_00286).
(3) dTDP-4-oxo-6-deoxy-D-glucose <=> dTDP-4-dehydro-beta-L-rhamnose (R06514, EC 5.1.3.13). Catalysed by dTDP-4-dehydrorhamnose 3,5-epimerase/reductase: rmlD (ERS451417_00285).
(4) dTDP-4-dehydro-beta-L-rhamnose => dTDP-L-rhamnose. dTDP-L-rhamnose + NADP+ <=> dTDP-4-dehydro-beta-L-rhamnose + NADPH + H+ (R02777, EC 1.1.1.133). Catalysed by dTDP-4-dehydrorhamnose 3,5-epimerase/reductase: rmlD.

Further reactions
  D-Glucose 1-phosphate <=> D-Glucose 6-phosphate (R08639, EC 5.4.2.2). Catalysed by phosphoglucomutase: pgm (ERS451417_01883).
  D-Glucose 6-phosphate <=> 1D-myo-Inositol 3-phosphate (R07324, EC 5.5.1.4). Catalysed by myo-inositol-1-phosphate synthase: ino1 (ERS451417_00086).
  1D-myo-Inositol 3-phosphate => myo-Inositol. 1D-myo-Inositol 3-phosphate + H2O <=> myo-Inositol + Orthophosphate (R01187, EC 3.1.3.25). Catalysed by myo-inositol-1(or 4)-monophosphatase: suhB (ERS451417_01426), impA_2 (ERS451417_01581).
  D-Glucose => D-Glucose 6-phosphate. ATP + D-Glucose <=> ADP + D-Glucose 6-phosphate (R00299, EC 2.7.1.2). Catalysed by glucokinase: nagK (ERS451417_00452), glk (ERS451417_01643).

Compounds on the reference map, across all species
D-Glucose; D-Glucose 6-phosphate; D-Glucose 1-phosphate; myo-Inositol; Streptomycin; dTDP-4-dehydro-beta-L-rhamnose; 2,4,6/3,5-Pentahydroxycyclohexanone; dTDP-glucose; Streptidine 6-phosphate; Streptomycin 6-phosphate; 1-Amino-1-deoxy-scyllo-inositol; Dihydrostreptomycin 6-phosphate; 1-Amino-1-deoxy-scyllo-inositol 4-phosphate; 1-Guanidino-1-deoxy-scyllo-inositol 4-phosphate; 1D-1-Guanidino-3-amino-1,3-dideoxy-scyllo-inositol; dTDP-L-rhamnose; dTDP-L-dihydrostreptose; 1D-myo-Inositol 3-phosphate; 1-Guanidino-1-deoxy-scyllo-inositol; 1D-1-Guanidino-1-deoxy-3-dehydro-scyllo-inositol; O-(1->4)-alpha-L-Dihydrostreptosyl-streptidine 6-phosphate; NDP-N-methyl-L-glucosamine; N1-Amidinostreptamine 6-phosphate; dTDP-4-oxo-6-deoxy-D-glucose

Modules complete in this genome
  dTDP-L-Rha biosynthesis, Glc-1P => dTDP-L-Rha (M00793)

Related pathways
  Polyketide sugar unit biosynthesis
